# Galactose metabolism - Mannheimia haemolytica 89010807N
KEGG pathway mhaq00052
Organism: Mannheimia haemolytica 89010807N (Prokaryotes > Bacteria > other Gammaproteobacteria > Mannheimia)
The steps and any description are KEGG's general ones. This genome's genes are matched to them by orthology.
Class: Metabolism > Carbohydrate metabolism

## Galactose degradation, Leloir pathway, galactose => alpha-D-glucose-1P (module M00632, complete in this genome)
Step 1: D-Galactose <=> alpha-D-Galactose (R10619, EC 5.1.3.3). Catalysed by aldose 1-epimerase: WC39_10055.
Step 2: alpha-D-Galactose => alpha-D-Galactose 1-phosphate. ATP + alpha-D-Galactose <=> ADP + alpha-D-Galactose 1-phosphate (R01092, EC 2.7.1.6). Catalysed by galactokinase: WC39_10050.
Step 3: alpha-D-Galactose 1-phosphate + UDP-glucose <=> UDP-alpha-D-galactose + D-Glucose 1-phosphate. UDP-glucose + alpha-D-Galactose 1-phosphate <=> D-Glucose 1-phosphate + UDP-alpha-D-galactose (R00955, EC 2.7.7.12). Catalysed by UDPglucose--hexose-1-phosphate uridylyltransferase: WC39_10045.
Step 4: UDP-alpha-D-galactose <=> UDP-glucose. UDP-glucose <=> UDP-alpha-D-galactose (R00291, EC 5.1.3.2). Catalysed by UDP-glucose 4-epimerase: WC39_10530.

## Further reactions
* D-Tagatose 6-phosphate <=> D-Tagatose 1,6-bisphosphate. D-Tagatose 6-phosphate + ATP <=> D-Tagatose 1,6-bisphosphate + ADP (R03236, EC 2.7.1.11). Catalysed by 6-phosphofructokinase 1: WC39_04600.
* D-Tagatose 6-phosphate <=> D-Tagatose 1,6-bisphosphate. CTP + D-Tagatose 6-phosphate <=> CDP + D-Tagatose 1,6-bisphosphate (R03237, EC 2.7.1.11). Catalysed by 6-phosphofructokinase 1: WC39_04600.
* D-Tagatose 6-phosphate <=> D-Tagatose 1,6-bisphosphate. UTP + D-Tagatose 6-phosphate <=> UDP + D-Tagatose 1,6-bisphosphate (R03238, EC 2.7.1.11). Catalysed by 6-phosphofructokinase 1: WC39_04600.
* D-Tagatose 6-phosphate <=> D-Tagatose 1,6-bisphosphate. ITP + D-Tagatose 6-phosphate <=> IDP + D-Tagatose 1,6-bisphosphate (R03239, EC 2.7.1.11). Catalysed by 6-phosphofructokinase 1: WC39_04600.
* Lactose => alpha-D-Glucose + D-Galactose. Lactose + H2O <=> alpha-D-Glucose + D-Galactose (R01678, EC 3.2.1.23). Catalysed by beta-galactosidase: WC39_01925.
* Galactan => D-Galactose. Galactan + H2O <=> D-Galactose + Galactan (R01105, EC 3.2.1.23). Catalysed by beta-galactosidase: WC39_01925.
* Sucrose => D-Glucose + D-Fructose. Sucrose + H2O <=> D-Fructose + D-Glucose (R00801, EC 3.2.1.26). Catalysed by beta-fructofuranosidase: WC39_11800.
* Raffinose => Melibiose. Raffinose + H2O <=> Melibiose + D-Fructose (R02410, EC 3.2.1.26). Catalysed by beta-fructofuranosidase: WC39_11800.
* Stachyose => D-Gal alpha 1->6D-Gal alpha 1->6D-Glucose. Stachyose + H2O <=> D-Gal alpha 1->6D-Gal alpha 1->6D-Glucose + D-Fructose (R03635, EC 3.2.1.26). Catalysed by beta-fructofuranosidase: WC39_11800.

## Modules complete in this genome
* Galactose degradation, Leloir pathway, galactose => alpha-D-glucose-1P (M00632)
* UDP-Gal biosynthesis, Gal => UDP-Gal (M00554)
